# C5-Branched dibasic acid metabolism - Vibrio sp. HB236076
KEGG pathway vih00660
Organism: Vibrio sp. HB236076 (Prokaryotes > Bacteria > other Gammaproteobacteria > Vibrio)
Projected from a reference pathway through KEGG orthologs, so not all of it need apply to this organism.
Only part of this genome's gene assignments is listed here.
Class: Metabolism > Carbohydrate metabolism

Isoleucine biosynthesis, pyruvate => 2-oxobutanoate (module M00535, partly present)
Step 1: Pyruvate => (R)-2-Methylmalate. Reaction R07399.
Step 2: (R)-2-Methylmalate <=> 2-Methylmaleate. (R)-2-Methylmalate <=> 2-Methylmaleate + H2O (R03896, EC 4.2.1.35). Catalysed by 3-isopropylmalate/(R)-2-methylmalate dehydratase large subunit: leuC (AB0763_02815); 3-isopropylmalate/(R)-2-methylmalate dehydratase small subunit: leuD (AB0763_02810).
Step 3: 2-Methylmaleate <=> D-erythro-3-Methylmalate. 2-Methylmaleate + H2O <=> D-erythro-3-Methylmalate (R03898, EC 4.2.1.35). Catalysed by 3-isopropylmalate/(R)-2-methylmalate dehydratase large subunit: leuC; 3-isopropylmalate/(R)-2-methylmalate dehydratase small subunit: leuD.
Step 4: D-erythro-3-Methylmalate <=> 2-Oxobutanoate. 2-Oxobutanoate + CO2 + NADH + H+ <=> D-erythro-3-Methylmalate + NAD+ (R00994, EC 1.1.1.85). Catalysed by 3-isopropylmalate dehydrogenase: leuB (AB0763_02820).

Further reactions
  Pyruvate => (S)-2-Acetolactate. (S)-2-Acetolactate + CO2 <=> 2 Pyruvate (R00226, EC 2.2.1.6). Catalysed by acetolactate synthase I/III small subunit: ilvN (AB0763_02870); acetolactate synthase II small subunit: ilvM (AB0763_13160).
  Itaconate <=> Itaconyl-CoA. ATP + Itaconate + CoA <=> ADP + Orthophosphate + Itaconyl-CoA (R02404, EC 6.2.1.5). Catalysed by succinyl-CoA synthetase alpha subunit: sucD (AB0763_09400); succinyl-CoA synthetase beta subunit: sucC (AB0763_09405).
